One subsystem of KBase model GCF_000091565.1, a genome-scale metabolic model of Erwinia amylovora CFBP1430: 12 reactions and 10 genes.
The model file names no subsystems; reactions are grouped by the subsystem or pathway that their identifiers have in BiGG, VMH, KEGG or MetaCyc, so a group may be only a fragment of its pathway.

reaction | equation | compartment | EC | gene rule | PMID
ATP:pantothenate 4'-phosphotransferase | ATP + PAN <=> ADP + H+ + 4-phosphopantothenate | cytosol | 2.7.1.33 | EAMY_RS18450 | -
(R)-4'-Phosphopantothenate:L-cysteine ligase | CTP + L-Cysteine + 4-phosphopantothenate => PPi + CMP + 2 H+ + (R)-4'-Phosphopantothenoyl-L-cysteine | cytosol | 6.3.2.5 | EAMY_RS17655 | -
N-[(R)-4'-Phosphopantothenoyl]-L-cysteine carboxy-lyase | H+ + (R)-4'-Phosphopantothenoyl-L-cysteine => CO2 + Phosphopantetheine | cytosol | 4.1.1.36 | EAMY_RS17655 | -
ATP:pantetheine-4'-phosphate adenylyltransferase | ATP + Phosphopantetheine <=> PPi + Dephospho-CoA | cytosol | 2.7.7.3 | EAMY_RS17680 | -
ATP:dephospho-CoA 3'-phosphotransferase | ATP + Dephospho-CoA => ADP + CoA + H+ | cytosol | 2.7.1.24 | EAMY_RS30545 | -
(R)-4'-Phosphopantothenate:L-cysteine ligase | ATP + L-Cysteine + 4-phosphopantothenate => PPi + AMP + 2 H+ + (R)-4'-Phosphopantothenoyl-L-cysteine | cytosol | 6.3.2.5, 6.3.2.51 | EAMY_RS17655 | -
(R)-Pantoate:NADP+ 2-oxidoreductase | NADP + Pantoate <=> NADPH + H+ + 2-Dehydropantoate | cytosol | 1.1.1.169 | EAMY_RS18095 or EAMY_RS21980 | -
5,10-Methylenetetrahydrofolate:3-methyl-2-oxobutanoate hydroxymethyltransferase | H2O + 3-Methyl-2-oxobutanoate + 5-10-Methylenetetrahydrofolate <=> Tetrahydrofolate + 2-Dehydropantoate | cytosol | 2.1.2.11 | EAMY_RS30275 | -
2,3-Dihydroxy-3-methylbutanoate:NADP+ oxidoreductase (isomerizing) | NADPH + H+ + ALCTT <=> NADP + 2,3-Dihydroxy-isovalerate | cytosol | 1.1.1.86 | EAMY_RS18095 | -
2,3-Dihydroxy-3-methylbutanoate hydro-lyase | 2,3-Dihydroxy-isovalerate => H2O + 3-Methyl-2-oxobutanoate | cytosol | 4.2.1.9 | EAMY_RS18080 | -
[Acyl-carrier-protein] 4'-pantetheine-phosphohydrolase | H2O + ACP => 2 H+ + Phosphopantetheine + apo-ACP | cytosol | 3.1.4.14 | EAMY_RS21870 | -
CoA:apo-[acyl-carrier-protein] pantetheinephosphotransferase | CoA + apo-ACP <=> Adenosine 3-5-bisphosphate + ACP | cytosol | 2.7.8.-, 2.7.8.7 | EAMY_RS29435 | -

Subsystem: Pantothenate and CoA biosynthesis